A KEGG organism pathway
Organism: Stutzerimonas decontaminans (Prokaryotes > Bacteria > other Gammaproteobacteria > Stutzerimonas)
Projected from a reference pathway through KEGG orthologs, so not all of it need apply to this organism.

Reaction sequence 1
1) Sulfate => Adenylyl sulfate. ATP + Sulfate <=> Diphosphate + Adenylyl sulfate (R00529, EC 2.7.7.4). Catalysed by bifunctional enzyme CysN/CysC: UIB01_04730; sulfate adenylyltransferase subunit 2: UIB01_04725.
2) Adenylyl sulfate => 3'-Phosphoadenylyl sulfate. ATP + Adenylyl sulfate <=> ADP + 3'-Phosphoadenylyl sulfate (R00509, EC 2.7.1.25). Catalysed by bifunctional enzyme CysN/CysC: UIB01_04730.
3) 3'-Phosphoadenylyl sulfate => Sulfite. Thioredoxin + 3'-Phosphoadenylyl sulfate <=> Thioredoxin disulfide + Sulfite + Adenosine 3',5'-bisphosphate (R02021, EC 1.8.4.8). Catalysed by phosphoadenosine phosphosulfate reductase: UIB01_11835.
4) Sulfite => Hydrogen sulfide. Hydrogen sulfide + 3 NADP+ + 3 H2O <=> Sulfite + 3 NADPH + 3 H+ (R00858, EC 1.8.1.2). Catalysed by sulfite reductase (NADPH) flavoprotein alpha-component: UIB01_04460; sulfite reductase (NADPH) hemoprotein beta-component: UIB01_10800.

Further reactions
* Thiosulfate => Tetrathionate. 2 Thiosulfate + 2 Ferricytochrome c <=> Tetrathionate + 2 Ferrocytochrome c (R00029, EC 1.8.2.2). Catalysed by thiosulfate dehydrogenase: UIB01_06740, UIB01_10055.
* Thiosulfate => Sulfate. Thiosulfate + 5 H2O + 8 Ferricytochrome c <=> 2 Sulfate + 8 Ferrocytochrome c + 10 H+ (R10151). Catalysed by sulfur-oxidizing protein SoxY: UIB01_10635.
* Hydrogen sulfide => L-Cysteine. O-Acetyl-L-serine + Hydrogen sulfide <=> L-Cysteine + Acetate (R00897, EC 2.5.1.47). Catalysed by cysteine synthase: UIB01_08830.

This pathway is Sulfur cycle - Stutzerimonas decontaminans.
KEGG pathway pstu01320
Class: Pathway map

Modules complete in this genome
* Cysteine biosynthesis, serine => cysteine (M00021)
* Assimilatory sulfate reduction, sulfate => H2S (M00176)
